One subsystem of gapfilled_cpd11463_c0 (C-CoMP-STC/GEM-mit1002), a genome-scale metabolic model of an organism or community that the file does not name: 18 reactions and 20 genes.
The model file names no subsystems; reactions are grouped by the subsystem or pathway that their identifiers have in BiGG, VMH, KEGG or MetaCyc, so a group may be only a fragment of its pathway.

1. acetyl-CoA:L-serine O-acetyltransferase, EC 2.3.1.30
   Acetyl-CoA + L-Serine -> CoA + O-Acetyl-L-serine  (cytosol)
   Genes: 148 or 1023 or 2707

2. O3-acetyl-L-serine:hydrogen-sulfide 2-amino-2-carboxyethyltransferase, EC 2.5.1.47, 2.5.1.65
   H2S + O-Acetyl-L-serine -> Acetate + L-Cysteine  (cytosol)
   Genes: 2152

3. L-Cysteine:2-oxoglutarate aminotransferase, EC 2.6.1.1, 2.6.1.3
   2-Oxoglutarate + L-Cysteine <-> L-Glutamate + Mercaptopyruvate  (cytosol)
   Genes: 2073 or 2183

4. 3-Sulfino-L-alanine:2-oxoglutarate aminotransferase, EC 2.6.1.1
   2-Oxoglutarate + 3-Sulfinoalanine <-> L-Glutamate + 3-Sulfinopyruvate  (cytosol)

5. O-Succinyl-L-homoserine succinate-lyase (adding cysteine), EC 2.5.1.48, 4.2.99.9
   L-Cysteine + O-Succinyl-L-homoserine <-> Succinate + H+ + (2R)-2-azaniumyl-4-{[(2R)-2-azaniumyl-2-carboxylatoethyl]sulfanyl}butanoate  (cytosol)
   Genes: 2180 or 3053

6. O3-acetyl-L-serine:L-homocysteine S-(2-amino-2-carboxyethyl)transferase, EC 2.5.1.134
   Homocysteine + O-Acetyl-L-serine -> Acetate + H+ + (2R)-2-azaniumyl-4-{[(2R)-2-azaniumyl-2-carboxylatoethyl]sulfanyl}butanoate  (cytosol)

7. Methylthioadenosine methylthioribohydrolase, EC 3.2.2.16, 3.2.2.9
   H2O + 5-Methylthioadenosine <-> Adenine + 5-Methylthio-D-ribose  (cytosol)
   Genes: (3767 or 3037) and (3767 or 3037)

8. S-Adenosyl-L-homocysteine homocysteinylribohydrolase, EC 3.2.2.9
   H2O + S-Adenosyl-homocysteine <-> Adenine + S-Ribosylhomocysteine  (cytosol)
   Genes: 3767 or 3037

9. Acetyl-CoA:L-homoserine O-acetyltransferase, EC 2.3.1.31
   Acetyl-CoA + L-Homoserine -> CoA + O-Acetyl-L-homoserine  (cytosol)
   Genes: 1397

10. O-acetyl-L-homoserine acetate-lyase (L-homocysteine forming)
   H2S2O3 + O-Acetyl-L-homoserine + trdrd -> Acetate + H+ + Sulfite + Homocysteine + trdox  (cytosol)
   Genes: 2180 or 3053

11. 5-Methyltetrahydropteroyltri-L-glutamate:L-homocysteine S-methyltransferase, EC 2.1.1.14
   Homocysteine + 5-Methyltetrahydropteroyltri-L-glutamate <-> L-Methionine + Tetrahydropteroyltri-L-glutamate  (cytosol)
   Genes: 2265

12. ATP:L-methionine S-adenosyltransferase, EC 2.5.1.6
   H2O + ATP + L-Methionine -> Phosphate + PPi + S-Adenosyl-L-methionine + H+  (cytosol)
   Genes: 838

13. L-methionine:oxidized-thioredoxin S-oxidoreductase, EC 1.8.4.13, 1.8.4.14
   H2O + L-Methionine + trdox <-> L-Methionine S-oxide + trdrd  (cytosol)
   Genes: 1942 or 3315 or 2968

14. 5-Methyltetrahydrofolate:L-homocysteine S-methyltransferase, EC 2.1.1.13
   Homocysteine + 5-Methyltetrahydrofolate <-> L-Methionine + Tetrahydrofolate  (cytosol)
   Genes: 1086 or 1085

15. S-Adenosyl-L-homocysteine hydrolase, EC 3.3.1.1
   H2O + S-Adenosyl-homocysteine <-> Homocysteine + Adenosine  (cytosol)
   Genes: 3168

16. O-acetyl-L-homoserine:hydrogen sulfide S-(3-amino-3-carboxypropyl)transferase, EC 2.5.1.49, 4.2.99.10
   H2S + O-Acetyl-L-homoserine -> Acetate + Homocysteine  (cytosol)
   Genes: 2180 or 3053

17. Succinyl-CoA:L-homoserine O-succinyltransferase, EC 2.3.1.46
   Succinyl-CoA + L-Homoserine -> CoA + O-Succinyl-L-homoserine  (cytosol)
   Genes: 1084

18. O4-succinyl-L-homoserine:hydrogen sulfide S-(3-amino-3-carboxypropyl)transferase, EC 2.5.1.-, 2.5.1.48
   H2S + O-Succinyl-L-homoserine -> Succinate + Homocysteine  (cytosol)
   Genes: 2180 or 3053

Subsystem: Cysteine and methionine metabolism